AGORA2 Salmonella enterica subsp enterica serovar Saintpaul str SARA23: Propanoate metabolism
Organism: Salmonella enterica subsp enterica serovar Saintpaul str SARA23
16 reactions and 37 genes.

1. S Propane 1 2 diol dehydratase, EC 4.2.1.28
   (S)-propane-1,2-diol → H2O + Propanal  (cytosol)
   Genes: (SESPA_RS18390 or WP_001256896.1) or (WP_001090597.1 or SESPA_RS18400) or (SESPA_RS18395 or WP_000405048.1)

2. 2-Hydroxybutyrate:NAD+ Oxidoreductase, EC 1.1.1.27
   2-Hydroxybutyrate + NAD+ ⇌ 2-Oxobutanoate + H+ + NADH  (cytosol)
   Genes: SESPA_RS25775

3. 2-Oxobutanoate formate lyase, EC 2.3.1.54
   2-Oxobutanoate + CoA → Formate + Propanoyl-CoA  (cytosol)
   Genes: (SESPA_RS13400 or SESPA_RS27720 or SESPA_RS12980 or SESPA_RS23600) or SESPA_RS23600

4. 2-Methylcitrate Synthase, EC 2.3.3.5
   H2O + Oxaloacetate + Propanoyl-CoA → 2-methylcitrate(3-) + CoA + H+  (cytosol)
   Genes: (SESPA_RS10695 or WP_000132749.1) or SESPA_RS06965

5. 2-methylcitrate dehydratase, EC 4.2.1.79
   2-methylcitrate(3-) → (Z)-but-2-ene-1,2,3-tricarboxylate + H2O  (cytosol)
   Genes: WP_000107075.1 or SESPA_RS10700

6. 2-methylisocitrate dehydratase, EC 4.2.1.99
   (Z)-but-2-ene-1,2,3-tricarboxylate + H2O → (2S,3R)-3-hydroxybutane-1,2,3-tricarboxylate  (cytosol)

7. methylisocitrate lyase, EC 4.1.3.30
   (2S,3R)-3-hydroxybutane-1,2,3-tricarboxylate ⇌ Pyruvate + Succinate  (cytosol)
   Genes: SESPA_RS10690 or WP_000052225.1

8. Malonyl CoA pyruvate carboxytransferase
   Malonyl-CoA + Pyruvate ⇌ Acetyl-CoA + Oxaloacetate  (cytosol)
   Genes: SESPA_RS08315

9. S 2 Methyl 3 oxopropanoyl CoA pyruvate carboxyltransferase
   (S)-methylmalonyl-CoA(5-) + Pyruvate ⇌ Oxaloacetate + Propanoyl-CoA  (cytosol)
   Genes: SESPA_RS08315

10. Phosphate acetyltransferase, EC 2.3.1.8
   phosphate + Propanoyl-CoA → CoA + Propanoyl phosphate  (cytosol)
   Genes: WP_000086692.1 or SESPA_RS19800

11. Propionate kinase, EC 2.7.2.1
   ADP + Propanoyl phosphate ⇌ ATP + Propionate  (cytosol)
   Genes: (WP_000095689.1 or SESPA_RS23605 or SESPA_RS19795) or (SESPA_RS23605 or WP_001001860.1 or WP_000120647.1) or SESPA_RS18475 or (WP_001001860.1 or WP_000120647.1 or SESPA_RS23605)

12. Acetate Coenzyme A Ligase (ADP-Forming), EC 6.2.1.13
   ATP + CoA + Propionate → ADP + phosphate + Propanoyl-CoA  (cytosol)
   Genes: (SESPA_RS07415 or WP_000083882.1) and (SESPA_RS10705 or WP_000010232.1)

13. Acetyl Coenzyme A Synthase (Propionate), EC 6.2.1.17
   ATP + CoA + Propionate → AMP + Propanoyl-CoA + Diphosphate  (cytosol)
   Genes: WP_000010232.1 or SESPA_RS10705

14. 3-Hydroxypropionate Dehydrogenase, EC 1.1.1.59
   3-hydroxypropionate + NAD+ ⇌ H+ + 3-oxopropanoate + NADH  (cytosol)
   Genes: SESPA_RS15890

15. 3-Oxopropanoate:NADP+ oxidoreductase (decarboxylating, CoA-acetylating)
   CoA + 3-oxopropanoate + NADP+ ⇌ H+ + Malonyl-CoA + NADPH  (cytosol)
   Genes: WP_001289141.1 or WP_000799940.1 or SESPA_RS25035

16. Acetoacetyl Coenzyme A:Acetate Coa-Transferase, EC 6.2.1.16
   Acetoacetate + ATP + CoA → Acetoacetyl-CoA + AMP + Diphosphate  (cytosol)
   Genes: (SESPA_RS17355 or WP_000758418.1) and unknown gene